Glycerophospholipid metabolism in Enterococcus mundtii ATCC 882
Subsystem of AGORA2 Enterococcus mundtii ATCC 882, a genome-scale metabolic model of Enterococcus mundtii ATCC 882, version 2.01. It holds 111 reactions and 18 genes.

1. 14-methyl-hexa-decanoyl-ACP[acyl-carrier-protein] transferase, EC 2.3.1.180
   14-methyl-hexa-decanoyl-ACP + CoA <-> acyl carrier protein + fa12coa,Anteiso-C17:0 CoA Anteisoheptadecanoyl-CoA  (cytosol)
   Genes: UAC_RS10360

2. 2-methylbutanoyl-CoA[acyl-carrier-protein] transferase, EC 2.3.1.180
   2-methylbutanoyl-CoA(4-) + acyl carrier protein <-> 2-methylbutanoyl-ACP,2-methylbutyryl-ACP + CoA  (cytosol)
   Genes: UAC_RS10360

3. 12-methyl-tetra-decanoyl-ACP[acyl-carrier-protein] transferase, EC 2.3.1.180
   12-methyl-tetra-decanoyl-ACP + CoA <-> acyl carrier protein + fa4coa,Anteiso-C15:0 CoA Anteisopentadecanoyl-CoA  (cytosol)
   Genes: UAC_RS10360

4. 2-methylpropionyl-CoA[acyl-carrier-protein] transferase, EC 2.3.1.180
   acyl carrier protein + isobutyryl-CoA(4-) <-> 2-methylpropionyl-ACP,isobutyryl-ACP + CoA  (cytosol)
   Genes: UAC_RS10360

5. 14-methyl-pentadecanoyl-ACP[acyl-carrier-protein] transferase, EC 2.3.1.180
   14-methyl-pentadecanoyl-ACP + CoA <-> acyl carrier protein + fa6coa,Iso-C16:0 CoA Isohexadecanoyl-CoA  (cytosol)
   Genes: UAC_RS10360

6. 15-methyl-hexa-decanoyl-ACP[acyl-carrier-protein] transferase, EC 2.3.1.180
   15-methyl-hexa-decanoyl-ACP + CoA <-> acyl carrier protein + fa11coa, Iso-C17:0 CoA Isoheptadecanoyl-CoA  (cytosol)
   Genes: UAC_RS10360

7. 13-methyl-tetra-decanoyl-ACP[acyl-carrier-protein] transferase, EC 2.3.1.180
   13-methyl-tetra-decanoyl-ACP + CoA <-> acyl carrier protein + fa3coa,Iso-C15:0 CoA Isopentadecanoyl-CoA  (cytosol)
   Genes: UAC_RS10360

8. 12-methyl-tridecanoyl-ACP[acyl-carrier-protein] transferase, EC 2.3.1.180
   12-methyl-tridecanoyl-ACP + CoA <-> acyl carrier protein + fa1coa,Iso-C14:0 CoA Isotetradecanoyl-CoA  (cytosol)
   Genes: UAC_RS10360

9. 3-methylbutanoyl-CoA[acyl-carrier-protein] transferase, EC 2.3.1.180
   acyl carrier protein + Isovaleryl-CoA <-> 3-methylbutanoyl-ACP,isovaleryl-ACP + CoA  (cytosol)
   Genes: UAC_RS10360

10. hexadecanoyl-ACP[acyl-carrier-protein] transferase, EC 2.3.1.180
   CoA + Palmitoyl-ACP (n-C16:0ACP) <-> acyl carrier protein + Palmitoyl-CoA (n-C16:0CoA)  (cytosol)
   Genes: UAC_RS10360

11. stearyl-ACP[acyl-carrier-protein] transferase, EC 2.3.1.180
   CoA + Octadecanoyl-ACP (n-C18:0ACP) <-> acyl carrier protein + Stearoyl-CoA (n-C18:0CoA)  (cytosol)
   Genes: UAC_RS10360

12. tetradecanoyl-ACP[acyl-carrier-protein] transferase, EC 2.3.1.180
   CoA + Myristoyl-ACP (n-C14:0ACP) <-> acyl carrier protein + Tetradecanoyl-CoA (n-C14:0CoA)  (cytosol)
   Genes: UAC_RS10360

13. myristoyl-1-acylglycerol-3-phosphate O-acyltransferase, EC 2.3.1.51
   1-tetradecanoyl-sn-glycerol 3-phosphate + Tetradecanoyl-CoA (n-C14:0CoA) -> CoA + 1,2-ditetradecanoyl-sn-glycerol 3-phosphate  (cytosol)
   Genes: UAC_RS02050

14. CDP-diacylglycerol synthetase (n-C14:0), EC 2.7.7.41
   CTP + H+ + 1,2-ditetradecanoyl-sn-glycerol 3-phosphate -> CDP-1,2-ditetradecanoylglycerol + Diphosphate  (cytosol)
   Genes: UAC_RS06880

15. Phosphatidylglycerol synthase (n-C14:0), EC 2.7.8.5
   CDP-1,2-ditetradecanoylglycerol + Glycerol 3-phosphate -> CMP + H+ + Phosphatidylglycerophosphate (ditetradecanoyl, n-C14:0)  (cytosol)
   Genes: UAC_RS13030 or UAC_RS00810

16. stearoyl-1-acylglycerol-3-phosphate O-acyltransferase, EC 2.3.1.51
   1-octadecanoyl-sn-glycerol 3-phosphate + Stearoyl-CoA (n-C18:0CoA) -> CoA + 1,2-dioctadecanoyl-sn-glycerol 3-phosphate  (cytosol)
   Genes: UAC_RS02050

17. CDP-diacylglycerol synthetase (n-C18:0), EC 2.7.7.41
   CTP + H+ + 1,2-dioctadecanoyl-sn-glycerol 3-phosphate -> CDP-1,2-dioctadecanoylglycerol + Diphosphate  (cytosol)
   Genes: UAC_RS06880

18. Phosphatidylglycerol synthase (n-C18:0), EC 2.7.8.5
   CDP-1,2-dioctadecanoylglycerol + Glycerol 3-phosphate -> CMP + H+ + Phosphatidylglycerophosphate (dioctadecanoyl, n-C18:0)  (cytosol)
   Genes: UAC_RS13030 or UAC_RS00810

19. phosphatidylglycerol phosphate phosphatase (n-C18:0), EC 3.1.3.27
   H2O + Phosphatidylglycerophosphate (dioctadecanoyl, n-C18:0) -> Phosphatidylglycerol (dioctadecanoyl, n-C18:0) + phosphate  (cytosol)

20. stearoyl-cardiolipin synthase, EC 2.7.8.-
   2 Phosphatidylglycerol (dioctadecanoyl, n-C18:0) <-> cardiolipin (tetraoctadecanoyl, n-C18:0) + Glycerol  (cytosol)
   Genes: UAC_RS09930 or UAC_RS05530 or UAC_RS12425

21. myristoyl-cardiolipin synthase, EC 2.7.8.-
   2 Phosphatidylglycerol (ditetradecanoyl, n-C14:0) <-> cardiolipin (tetratetradecanoyl, n-C14:0) + Glycerol  (cytosol)
   Genes: UAC_RS09930 or UAC_RS05530 or UAC_RS12425

22. palmitoyl-cardiolipin synthase, EC 2.7.8.-
   2 Phosphatidylglycerol (dihexadecanoyl, n-C16:0) <-> cardiolipin (tetrahexadecanoyl, n-C16:0) + Glycerol  (cytosol)
   Genes: UAC_RS12425 or UAC_RS05530 or UAC_RS09930

23. anteisopentadecanoyl-cardiolipin synthase, EC 2.7.8.-
   2 Phosphatidylglycerol (12-methyl-tetradecanoyl, anteiso-C15) <-> cardiolipin (12-methyl-tetradecanoyl, anteiso-C15) + Glycerol  (cytosol)
   Genes: UAC_RS12425 or UAC_RS09930 or UAC_RS05530

24. anteisoheptadecanoyl-cardiolipin synthase, EC 2.7.8.-
   2 Phosphatidylglycerol (14-methyl-hexadecanoyl, anteiso-C17) <-> cardiolipin (14-methyl-hexadecanoyl, anteiso-C17) + Glycerol  (cytosol)
   Genes: UAC_RS12425 or UAC_RS05530 or UAC_RS09930

25. isotetradecanoyl-cardiolipin synthase, EC 2.7.8.-
   2 Phosphatidylglycerol (12-methyltridecanoyl, iso-C14) <-> cardiolipin (12-methyl-tridecanoyl, iso-C14) + Glycerol  (cytosol)
   Genes: UAC_RS12425 or UAC_RS09930 or UAC_RS05530

26. isopentadecanoyl-cardiolipin synthase, EC 2.7.8.-
   2 Phosphatidylglycerol (13-methyltetradecanoyl, iso-C15) <-> cardiolipin (13-methyl-tetradecanoyl, iso-C15) + Glycerol  (cytosol)
   Genes: UAC_RS12425 or UAC_RS05530 or UAC_RS09930

27. isohexadecanoyl-cardiolipin synthase, EC 2.7.8.-
   2 Phosphatidylglycerol (14-methylpentadecanoyl, iso-C16) <-> cardiolipin (14-methyl-pentadecanoyl, iso-C16) + Glycerol  (cytosol)
   Genes: UAC_RS12425 or UAC_RS05530 or UAC_RS09930

28. isoheptadecanoyl-cardiolipin synthase, EC 2.7.8.-
   2 Phosphatidylglycerol (15-methyl-hexadecanoyl, iso-C17) <-> cardiolipin (15-methyl-hexadecanoyl, iso-C17) + Glycerol  (cytosol)
   Genes: UAC_RS09930 or UAC_RS05530 or UAC_RS12425

29. Glycerol Kinase, EC 2.7.1.30
   ATP + Glycerol -> ADP + Glycerol 3-phosphate + H+  (cytosol)
   Genes: UAC_RS13090

30. glycerol-3-phosphate acyltransferase (C12:0), EC 2.3.1.15
   Dodecanoyl-ACP (n-C12:0ACP) + Glycerol 3-phosphate -> 1-acyl-sn-glycerol 3-phosphate(2-) + acyl carrier protein  (cytosol)
   Genes: UAC_RS03070 and UAC_RS09555

31. 1-tetradecanoyl-sn-glycerol 3-phosphate O-acyltransferase (n-C12:0), EC 2.3.1.51
   1-acyl-sn-glycerol 3-phosphate(2-) + Dodecanoyl-ACP (n-C12:0ACP) -> acyl carrier protein + 1,2-didodecanoyl-sn-glycerol 3-phosphate  (cytosol)
   Genes: UAC_RS02050

32. CDP-diacylglycerol synthetase (n-C12:0), EC 2.7.7.41
   CTP + H+ + 1,2-didodecanoyl-sn-glycerol 3-phosphate -> CDP-1,2-didodecanoylglycerol + Diphosphate  (cytosol)
   Genes: UAC_RS06880

33. Phosphatidylglycerol synthase (n-C12:0), EC 2.7.8.5
   CDP-1,2-didodecanoylglycerol + Glycerol 3-phosphate -> CMP + H+ + Phosphatidylglycerophosphate (didodecanoyl, n-C12:0)  (cytosol)
   Genes: UAC_RS00810 or UAC_RS13030

34. glycerol-3-phosphate acyltransferase (C14:0), EC 2.3.1.15
   Glycerol 3-phosphate + Myristoyl-ACP (n-C14:0ACP) -> 1-tetradecanoyl-sn-glycerol 3-phosphate + acyl carrier protein  (cytosol)
   Genes: UAC_RS03070 and UAC_RS09555

35. 1-tetradecanoyl-sn-glycerol 3-phosphate O-acyltransferase (n-C14:0), EC 2.3.1.51
   1-tetradecanoyl-sn-glycerol 3-phosphate + Myristoyl-ACP (n-C14:0ACP) -> acyl carrier protein + 1,2-ditetradecanoyl-sn-glycerol 3-phosphate  (cytosol)
   Genes: UAC_RS02050

36. glycerol-3-phosphate acyltransferase (C14:1), EC 2.3.1.15
   Glycerol 3-phosphate + cis-tetradec-7-enoyl-[acyl-carrier protein] (n-C14:1) -> 1-tetradec-7-enoyl-sn-glycerol 3-phosphate + acyl carrier protein  (cytosol)
   Genes: UAC_RS03070 and UAC_RS09555

37. 1-tetradec-7-enoyl-sn-glycerol 3-phosphate O-acyltransferase (n-C14:1), EC 2.3.1.51
   1-tetradec-7-enoyl-sn-glycerol 3-phosphate + cis-tetradec-7-enoyl-[acyl-carrier protein] (n-C14:1) -> acyl carrier protein + 1,2-ditetradec-7-enoyl-sn-glycerol 3-phosphate  (cytosol)
   Genes: UAC_RS02050

38. CDP-diacylglycerol synthetase (n-C14:1), EC 2.7.7.41
   CTP + H+ + 1,2-ditetradec-7-enoyl-sn-glycerol 3-phosphate -> CDP-1,2-ditetradec-7-enoylglycerol + Diphosphate  (cytosol)
   Genes: UAC_RS06880

39. Phosphatidylglycerol synthase (n-C14:1), EC 2.7.8.5
   CDP-1,2-ditetradec-7-enoylglycerol + Glycerol 3-phosphate -> CMP + H+ + Phosphatidylglycerophosphate (ditetradec-7-enoyl, n-C14:1)  (cytosol)
   Genes: UAC_RS00810 or UAC_RS13030

40. glycerol-3-phosphate acyltransferase (C16:0), EC 2.3.1.15
   Glycerol 3-phosphate + Palmitoyl-ACP (n-C16:0ACP) -> 1-hexadecanoyl-sn-glycerol 3-phosphate + acyl carrier protein  (cytosol)
   Genes: UAC_RS03070 and UAC_RS09555

41. palmitoyl-1-acylglycerol-3-phosphate O-acyltransferase, EC 2.3.1.51
   1-hexadecanoyl-sn-glycerol 3-phosphate + Palmitoyl-CoA (n-C16:0CoA) -> CoA + 1,2-dihexadecanoyl-sn-glycerol 3-phosphate  (cytosol)
   Genes: UAC_RS02050

42. CDP-diacylglycerol synthetase (n-C16:0), EC 2.7.7.41
   CTP + H+ + 1,2-dihexadecanoyl-sn-glycerol 3-phosphate -> CDP-1,2-dihexadecanoylglycerol + Diphosphate  (cytosol)
   Genes: UAC_RS06880

43. Phosphatidylglycerol synthase (n-C16:0), EC 2.7.8.5
   CDP-1,2-dihexadecanoylglycerol + Glycerol 3-phosphate -> CMP + H+ + Phosphatidylglycerophosphate (dihexadecanoyl, n-C16:0)  (cytosol)
   Genes: UAC_RS13030 or UAC_RS00810

44. 1-hexadecanoyl-sn-glycerol 3-phosphate O-acyltransferase (n-C16:0), EC 2.3.1.51
   1-hexadecanoyl-sn-glycerol 3-phosphate + Palmitoyl-ACP (n-C16:0ACP) -> acyl carrier protein + 1,2-dihexadecanoyl-sn-glycerol 3-phosphate  (cytosol)
   Genes: UAC_RS02050

45. glycerol-3-phosphate acyltransferase (C16:1), EC 2.3.1.15
   Glycerol 3-phosphate + cis-hexadec-9-enoyl-[acyl-carrier protein] (n-C16:1) -> 1-hexadec-9-enoyl-sn-glycerol 3-phosphate + acyl carrier protein  (cytosol)
   Genes: UAC_RS09555 and UAC_RS03070

46. 1-hexadec-7-enoyl-sn-glycerol 3-phosphate O-acyltransferase (n-C16:1), EC 2.3.1.51
   1-hexadec-9-enoyl-sn-glycerol 3-phosphate + cis-hexadec-9-enoyl-[acyl-carrier protein] (n-C16:1) -> acyl carrier protein + 1,2-dihexadec-9-enoyl-sn-glycerol 3-phosphate  (cytosol)
   Genes: UAC_RS02050

47. CDP-diacylglycerol synthetase (n-C16:1), EC 2.7.7.41
   CTP + H+ + 1,2-dihexadec-9-enoyl-sn-glycerol 3-phosphate -> CDP-1,2-dihexadec-9-enoylglycerol + Diphosphate  (cytosol)
   Genes: UAC_RS06880

48. Phosphatidylglycerol synthase (n-C16:1), EC 2.7.8.5
   CDP-1,2-dihexadec-9-enoylglycerol + Glycerol 3-phosphate -> CMP + H+ + Phosphatidylglycerophosphate (dihexadec-9-enoyl, n-C16:1)  (cytosol)
   Genes: UAC_RS13030 or UAC_RS00810

49. glycerol-3-phosphate acyltransferase (C18:0), EC 2.3.1.15
   Glycerol 3-phosphate + Octadecanoyl-ACP (n-C18:0ACP) -> 1-octadecanoyl-sn-glycerol 3-phosphate + acyl carrier protein  (cytosol)
   Genes: UAC_RS03070 and UAC_RS09555

50. 1-octadecanoyl-sn-glycerol 3-phosphate O-acyltransferase (n-C18:0), EC 2.3.1.51
   1-octadecanoyl-sn-glycerol 3-phosphate + Octadecanoyl-ACP (n-C18:0ACP) -> acyl carrier protein + 1,2-dioctadecanoyl-sn-glycerol 3-phosphate  (cytosol)
   Genes: UAC_RS02050

51. glycerol-3-phosphate acyltransferase (C18:1), EC 2.3.1.15
   Glycerol 3-phosphate + cis-octadec-11-enoyl-[acyl-carrier protein] (n-C18:1) -> 1-octadec-11-enoyl-sn-glycerol 3-phosphate + acyl carrier protein  (cytosol)
   Genes: UAC_RS03070 and UAC_RS09555

52. 1-octadec-7-enoyl-sn-glycerol 3-phosphate O-acyltransferase (n-C18:1), EC 2.3.1.51
   1-octadec-11-enoyl-sn-glycerol 3-phosphate + cis-octadec-11-enoyl-[acyl-carrier protein] (n-C18:1) -> acyl carrier protein + 1,2-dioctadec-11-enoyl-sn-glycerol 3-phosphate  (cytosol)
   Genes: UAC_RS02050

53. CDP-diacylglycerol synthetase (n-C18:1), EC 2.7.7.41
   CTP + H+ + 1,2-dioctadec-11-enoyl-sn-glycerol 3-phosphate -> CDP-1,2-dioctadec-11-enoylglycerol + Diphosphate  (cytosol)
   Genes: UAC_RS06880

54. Phosphatidylglycerol synthase (n-C18:1), EC 2.7.8.5
   CDP-1,2-dioctadec-11-enoylglycerol + Glycerol 3-phosphate -> CMP + H+ + Phosphatidylglycerophosphate (dioctadec-11-enoyl, n-C18:1)  (cytosol)
   Genes: UAC_RS00810 or UAC_RS13030

55. anteisopentadecanoyl-glycerol-3-phosphate O-acyltransferase, EC 2.3.1.15
   fa4coa,Anteiso-C15:0 CoA Anteisopentadecanoyl-CoA + Glycerol 3-phosphate + H+ -> 1-anteisopentadecanoyl-sn-glycerol 3-phosphate (12-methyl-tetradecanoyl, anteiso-C15) + CoA  (cytosol)
   Genes: UAC_RS03070 and UAC_RS09555

56. anteisopentadecanoyl-1-acylglycerol-3-phosphate O-acyltransferase, EC 2.3.1.51
   1-anteisopentadecanoyl-sn-glycerol 3-phosphate (12-methyl-tetradecanoyl, anteiso-C15) + fa4coa,Anteiso-C15:0 CoA Anteisopentadecanoyl-CoA -> CoA + H+ + 1,2-dianteisopentadecanoyl-sn-glycerol 3-phosphate (12-methyl-tetradecanoyl, anteiso-C15)  (cytosol)
   Genes: UAC_RS02050

57. anteisopentadecanoyl-phosphatidate cytidylyltransferase, EC 2.7.7.41
   CTP + H+ + 1,2-dianteisopentadecanoyl-sn-glycerol 3-phosphate (12-methyl-tetradecanoyl, anteiso-C15) -> CDP-1,2-dianteisopentadecanoylglycerol (12-methyl-tetradecanoyl, anteiso-C15) + Diphosphate  (cytosol)
   Genes: UAC_RS06880

58. anteisopentadecanoyl-CDPdiacylglycerolsn-glycerol-3-phosphate 3-phosphatidyltransferase, EC 2.7.8.5
   CDP-1,2-dianteisopentadecanoylglycerol (12-methyl-tetradecanoyl, anteiso-C15) + Glycerol 3-phosphate -> CMP + H+ + Phosphatidylglycerophosphate (12-methyl-tetradecanoyl, anteiso-C15)  (cytosol)
   Genes: UAC_RS13030 or UAC_RS00810

59. anteisoheptadecanoyl-glycerol-3-phosphate O-acyltransferase, EC 2.3.1.15
   fa12coa,Anteiso-C17:0 CoA Anteisoheptadecanoyl-CoA + Glycerol 3-phosphate -> 1-anteisoheptadecanoyl-sn-glycerol 3-phosphate (14-methyl-hexadecanoyl, anteiso-C17) + CoA  (cytosol)
   Genes: UAC_RS03070 and UAC_RS09555

60. anteisoheptadecanoyl-1-acylglycerol-3-phosphate O-acyltransferase, EC 2.3.1.51
   1-anteisoheptadecanoyl-sn-glycerol 3-phosphate (14-methyl-hexadecanoyl, anteiso-C17) + fa12coa,Anteiso-C17:0 CoA Anteisoheptadecanoyl-CoA -> CoA + 1,2-dianteisoheptadecanoyl-sn-glycerol 3-phosphate (14-methyl-hexadecanoyl, anteiso-C17)  (cytosol)
   Genes: UAC_RS02050

61. anteisoheptadecanoyl-phosphatidate cytidylyltransferase, EC 2.7.7.41
   CTP + H+ + 1,2-dianteisoheptadecanoyl-sn-glycerol 3-phosphate (14-methyl-hexadecanoyl, anteiso-C17) -> CDP-1,2-dianteisoheptadecanoylglycerol (14-methyl-hexadecanoyl, anteiso-C17) + Diphosphate  (cytosol)
   Genes: UAC_RS06880

62. anteisoheptadecanoyl-CDPdiacylglycerolsn-glycerol-3-phosphate 3-phosphatidyltransferase, EC 2.7.8.5
   CDP-1,2-dianteisoheptadecanoylglycerol (14-methyl-hexadecanoyl, anteiso-C17) + Glycerol 3-phosphate -> CMP + H+ + Phosphatidylglycerophosphate (14-methyl-hexadecanoyl, anteiso-C17)  (cytosol)
   Genes: UAC_RS13030 or UAC_RS00810

63. anteisoheptadecanoyl-Phosphatidylglycerophosphate phosphohydrolase, EC 3.1.3.27
   H2O + Phosphatidylglycerophosphate (14-methyl-hexadecanoyl, anteiso-C17) -> Phosphatidylglycerol (14-methyl-hexadecanoyl, anteiso-C17) + phosphate  (cytosol)

64. anteisoheptadecanoyl-CDPdiacylglycerol-serine O-phosphatidyltransferase, EC 2.7.8.8
   CDP-1,2-dianteisoheptadecanoylglycerol (14-methyl-hexadecanoyl, anteiso-C17) + L-serine -> CMP + H+ + Phosphatidylserine (14-methyl-hexadecanoyl, anteiso-C17)  (cytosol)

65. anteisoheptadecanoyl-phosphatidylserine decarboxylase, EC 4.1.1.65
   H+ + Phosphatidylserine (14-methyl-hexadecanoyl, anteiso-C17) -> CO2 + Phosphatidylethanolamine (14-methyl-hexadecanoyl, anteiso-C17)  (cytosol)

66. anteisoheptadecanoyl-phosphatidic acid phosphatase, EC 3.1.3.4
   H2O + 1,2-dianteisoheptadecanoyl-sn-glycerol 3-phosphate (14-methyl-hexadecanoyl, anteiso-C17) -> 1,2-Dianteisoheptadecanoyl-sn-glycerol + phosphate  (cytosol)

67. anteisoheptadecanoyl-UDP-glucosyltransferase (monoglucosyl)
   1,2-Dianteisoheptadecanoyl-sn-glycerol + UDPglucose <-> H+ + Monoglucosyl-1,2 dianteisoheptadecanoylglycerol + UDP  (cytosol)

68. anteisoheptadecanoyl-UDP-glucosyltransferase (diglucosyl)
   Monoglucosyl-1,2 dianteisoheptadecanoylglycerol + UDPglucose <-> Diglucosyl-1,2 dianteisoheptadecanoylglycerol + H+ + UDP  (cytosol)

69. anteisoheptadecanoyl-Diacylglycerol kinase, EC 2.7.1.107
   1,2-Dianteisoheptadecanoyl-sn-glycerol + ATP -> ADP + H+ + 1,2-dianteisoheptadecanoyl-sn-glycerol 3-phosphate (14-methyl-hexadecanoyl, anteiso-C17)  (cytosol)
   Genes: UAC_RS05760

70. isotetradecanoyl-glycerol-3-phosphate O-acyltransferase, EC 2.3.1.15
   Glycerol 3-phosphate + H+ + fa1coa,Iso-C14:0 CoA Isotetradecanoyl-CoA -> 1-isotetradecanoyl-sn-glycerol 3-phosphate (12-methyl-tridecanoyl, iso-C14) + CoA  (cytosol)
   Genes: UAC_RS09555 and UAC_RS03070

71. isotetradecanoyl-1-acylglycerol-3-phosphate O-acyltransferase, EC 2.3.1.51
   1-isotetradecanoyl-sn-glycerol 3-phosphate (12-methyl-tridecanoyl, iso-C14) + fa1coa,Iso-C14:0 CoA Isotetradecanoyl-CoA -> CoA + H+ + 1,2-diisotetradecanoyl-sn-glycerol 3-phosphate (12-methyl-tridecanoyl, iso-C14)  (cytosol)
   Genes: UAC_RS02050

72. isotetradecanoyl-phosphatidate cytidylyltransferase, EC 2.7.7.41
   CTP + H+ + 1,2-diisotetradecanoyl-sn-glycerol 3-phosphate (12-methyl-tridecanoyl, iso-C14) -> CDP-1,2-diisotetradecanoylglycerol (12-methyl-tridecanoyl, iso-C14) + Diphosphate  (cytosol)
   Genes: UAC_RS06880

73. isotetradecanoyl-CDPdiacylglycerolsn-glycerol-3-phosphate 3-phosphatidyltransferase, EC 2.7.8.5
   CDP-1,2-diisotetradecanoylglycerol (12-methyl-tridecanoyl, iso-C14) + Glycerol 3-phosphate -> CMP + H+ + Phosphatidylglycerophosphate (12-methyltridecanoyl, iso-C14)  (cytosol)
   Genes: UAC_RS00810 or UAC_RS13030

74. isopentadecanoyl-glycerol-3-phosphate O-acyltransferase, EC 2.3.1.15
   Glycerol 3-phosphate + H+ + fa3coa,Iso-C15:0 CoA Isopentadecanoyl-CoA -> 1-isopentadecanoyl-sn-glycerol 3-phosphate (13-methyl-tetradecanoyl, iso-C15) + CoA  (cytosol)
   Genes: UAC_RS03070 and UAC_RS09555

75. isopentadecanoyl-1-acylglycerol-3-phosphate O-acyltransferase, EC 2.3.1.51
   1-isopentadecanoyl-sn-glycerol 3-phosphate (13-methyl-tetradecanoyl, iso-C15) + fa3coa,Iso-C15:0 CoA Isopentadecanoyl-CoA -> CoA + H+ + 1,2-diisopentadecanoyl-sn-glycerol 3-phosphate (13-methyl-tetradecanoyl, iso-C15)  (cytosol)
   Genes: UAC_RS02050

76. isopentadecanoyl-phosphatidate cytidylyltransferase, EC 2.7.7.41
   CTP + H+ + 1,2-diisopentadecanoyl-sn-glycerol 3-phosphate (13-methyl-tetradecanoyl, iso-C15) -> CDP-1,2-diisopentadecanoylglycerol (13-methyl-tetradecanoyl, iso-C15) + Diphosphate  (cytosol)
   Genes: UAC_RS06880

77. isopentadecanoyl-CDPdiacylglycerolsn-glycerol-3-phosphate 3-phosphatidyltransferase, EC 2.7.8.5
   CDP-1,2-diisopentadecanoylglycerol (13-methyl-tetradecanoyl, iso-C15) + Glycerol 3-phosphate -> CMP + H+ + Phosphatidylglycerophosphate (13-methyltetradecanoyl, iso-C15)  (cytosol)
   Genes: UAC_RS13030 or UAC_RS00810

78. isohexadecanoyl-glycerol-3-phosphate O-acyltransferase, EC 2.3.1.15
   Glycerol 3-phosphate + H+ + fa6coa,Iso-C16:0 CoA Isohexadecanoyl-CoA -> 1-isohexadecanoyl-sn-glycerol 3-phosphate (14-methyl-pentadecanoyl, iso-C16) + CoA  (cytosol)
   Genes: UAC_RS09555 and UAC_RS03070

79. isohexadecanoyl-1-acylglycerol-3-phosphate O-acyltransferase, EC 2.3.1.51
   1-isohexadecanoyl-sn-glycerol 3-phosphate (14-methyl-pentadecanoyl, iso-C16) + fa6coa,Iso-C16:0 CoA Isohexadecanoyl-CoA -> CoA + H+ + 1,2-diisohexadecanoyl-sn-glycerol 3-phosphate (14-methyl-pentadecanoyl, iso-C16)  (cytosol)
   Genes: UAC_RS02050

80. isohexadecanoyl-phosphatidate cytidylyltransferase, EC 2.7.7.41
   CTP + H+ + 1,2-diisohexadecanoyl-sn-glycerol 3-phosphate (14-methyl-pentadecanoyl, iso-C16) -> CDP-1,2-diisohexadecanoylglycerol (14-methyl-pentadecanoyl, iso-C16) + Diphosphate  (cytosol)
   Genes: UAC_RS06880

81. isohexadecanoyl-CDPdiacylglycerolsn-glycerol-3-phosphate 3-phosphatidyltransferase, EC 2.7.8.5
   CDP-1,2-diisohexadecanoylglycerol (14-methyl-pentadecanoyl, iso-C16) + Glycerol 3-phosphate -> CMP + H+ + Phosphatidylglycerophosphate (14-methylpentadecanoyl, iso-C16)  (cytosol)
   Genes: UAC_RS13030 or UAC_RS00810

82. isoheptadecanoyl-glycerol-3-phosphate O-acyltransferase, EC 2.3.1.15
   Glycerol 3-phosphate + fa11coa, Iso-C17:0 CoA Isoheptadecanoyl-CoA -> 1-isoheptadecanoyl-sn-glycerol 3-phosphate (15-methyl-hexadecanoyl, iso-C17) + CoA  (cytosol)
   Genes: UAC_RS09555 and UAC_RS03070

83. isoheptadecanoyl-1-acylglycerol-3-phosphate O-acyltransferase, EC 2.3.1.51
   1-isoheptadecanoyl-sn-glycerol 3-phosphate (15-methyl-hexadecanoyl, iso-C17) + fa11coa, Iso-C17:0 CoA Isoheptadecanoyl-CoA -> CoA + 1,2-diisoheptadecanoyl-sn-glycerol 3-phosphate (15-methyl-hexadecanoyl, iso-C17)  (cytosol)
   Genes: UAC_RS02050

84. isoheptadecanoyl-phosphatidate cytidylyltransferase, EC 2.7.7.41
   CTP + H+ + 1,2-diisoheptadecanoyl-sn-glycerol 3-phosphate (15-methyl-hexadecanoyl, iso-C17) -> CDP-1,2-diisoheptadecanoylglycerol (15-methyl-hexadecanoyl, iso-C17) + Diphosphate  (cytosol)
   Genes: UAC_RS06880

85. isoheptadecanoyl-CDPdiacylglycerolsn-glycerol-3-phosphate 3-phosphatidyltransferase, EC 2.7.8.5
   CDP-1,2-diisoheptadecanoylglycerol (15-methyl-hexadecanoyl, iso-C17) + Glycerol 3-phosphate -> CMP + H+ + Phosphatidylglycerophosphate (15-methyl-hexadecanoyl, iso-C17)  (cytosol)
   Genes: UAC_RS13030 or UAC_RS00810

86. isoheptadecanoyl-Phosphatidylglycerophosphate phosphohydrolase, EC 3.1.3.27
   H2O + Phosphatidylglycerophosphate (15-methyl-hexadecanoyl, iso-C17) -> Phosphatidylglycerol (15-methyl-hexadecanoyl, iso-C17) + phosphate  (cytosol)

87. isoheptadecanoyl-CDPdiacylglycerol-serine O-phosphatidyltransferase, EC 2.7.8.8
   CDP-1,2-diisoheptadecanoylglycerol (15-methyl-hexadecanoyl, iso-C17) + L-serine -> CMP + H+ + Phosphatidylserine (15-methyl-hexadecanoyl, iso-C17)  (cytosol)

88. isoheptadecanoyl-phosphatidylserine decarboxylase, EC 4.1.1.65
   H+ + Phosphatidylserine (15-methyl-hexadecanoyl, iso-C17) -> CO2 + Phosphatidylethanolamine (15-methyl-hexadecanoyl, iso-C17)  (cytosol)

89. isoheptadecanoyl-phosphatidic acid phosphatase, EC 3.1.3.4
   H2O + 1,2-diisoheptadecanoyl-sn-glycerol 3-phosphate (15-methyl-hexadecanoyl, iso-C17) -> 1,2-Diisoheptadecanoyl-sn-glycerol + phosphate  (cytosol)

90. isoheptadecanoyl-Diacylglycerol kinase, EC 2.7.1.107
   1,2-Diisoheptadecanoyl-sn-glycerol + ATP -> ADP + H+ + 1,2-diisoheptadecanoyl-sn-glycerol 3-phosphate (15-methyl-hexadecanoyl, iso-C17)  (cytosol)
   Genes: UAC_RS05760

91. glycerol-3-phosphate cytidylyltransferase, EC 2.7.7.39
   CTP + Glycerol 3-phosphate + H+ -> CDPglycerol + Diphosphate  (cytosol)

92. Glycerol-3-Phosphate Dehydrogenase (NAD), EC 1.1.1.94
   Glycerol 3-phosphate + NAD+ <-> Dihydroxyacetone phosphate + H+ + NADH  (cytosol)
   Genes: UAC_RS11625 or UAC_RS05605

93. glycerol-3-phosphate dehydrogenase (NADP), EC 1.1.1.94
   Glycerol 3-phosphate + NADP+ -> Dihydroxyacetone phosphate + H+ + NADPH  (cytosol)
   Genes: UAC_RS11625 or UAC_RS05605

94. glycerol 3 phosphate oxidase, EC 1.1.3.21
   Glycerol 3-phosphate + O2 -> Dihydroxyacetone phosphate + Hydrogen peroxide  (cytosol)
   Genes: UAC_RS13085

95. Phosphatidylserine syntase (n-C18:0), EC 2.7.8.8
   CDP-1,2-dioctadecanoylglycerol + L-serine -> CMP + H+ + phosphatidylserine (dioctadecanoyl, n-C18:0)  (cytosol)

96. Phosphatidylserine decarboxylase (n-C18:0), EC 4.1.1.65
   H+ + phosphatidylserine (dioctadecanoyl, n-C18:0) -> CO2 + phosphatidylethanolamine (dioctadecanoyl, n-C18:0)  (cytosol)

97. apolipoprotein N acyl transferase, EC 2.3.1.-
   Acetyl-CoA + H2O + 2,3,4,5-Tetrahydrodipicolinate <-> N Acetyl L 2 amino 6 oxopimelate + CoA  (cytosol)
   Genes: UAC_RS12605

98. diacylglycerol kinase (n-C12:0), EC 2.7.1.107
   1,2-Diacyl-sn-glycerol (didodecanoyl, n-C12:0) + ATP -> ADP + H+ + 1,2-didodecanoyl-sn-glycerol 3-phosphate  (cytosol)
   Genes: UAC_RS05760

99. diacylglycerol kinase (n-C14:0), EC 2.7.1.107
   1,2-Diacyl-sn-glycerol (ditetradecanoyl, n-C14:0) + ATP -> ADP + H+ + 1,2-ditetradecanoyl-sn-glycerol 3-phosphate  (cytosol)
   Genes: UAC_RS05760

100. diacylglycerol kinase (n-C14:1), EC 2.7.1.107
   1,2-Diacyl-sn-glycerol (ditetradec-7-enoyl, n-C14:1) + ATP -> ADP + H+ + 1,2-ditetradec-7-enoyl-sn-glycerol 3-phosphate  (cytosol)
   Genes: UAC_RS05760

101. diacylglycerol kinase (n-C16:0), EC 2.7.1.107
   1,2-Diacyl-sn-glycerol (dihexadecanoyl, n-C16:0) + ATP -> ADP + H+ + 1,2-dihexadecanoyl-sn-glycerol 3-phosphate  (cytosol)
   Genes: UAC_RS05760

102. diacylglycerol kinase (n-C16:1), EC 2.7.1.107
   1,2-Diacyl-sn-glycerol (dihexadec-9-enoyl, n-C16:1) + ATP -> ADP + H+ + 1,2-dihexadec-9-enoyl-sn-glycerol 3-phosphate  (cytosol)
   Genes: UAC_RS05760

103. diacylglycerol kinase (n-C18:0), EC 2.7.1.107
   1,2-Diacyl-sn-glycerol (dioctadecanoyl, n-C18:0) + ATP -> ADP + H+ + 1,2-dioctadecanoyl-sn-glycerol 3-phosphate  (cytosol)
   Genes: UAC_RS05760

104. diacylglycerol kinase (n-C18:1), EC 2.7.1.107
   1,2-Diacyl-sn-glycerol (dioctadec-11-enoyl, n-C18:1) + ATP -> ADP + H+ + 1,2-dioctadec-11-enoyl-sn-glycerol 3-phosphate  (cytosol)
   Genes: UAC_RS05760

105. Glycerophosphodiester Phosphodiesterase (Glycerophosphocholine), EC 3.1.4.2, 3.1.4.46
   sn-Glycero-3-phosphocholine + H2O -> Choline + Glycerol 3-phosphate + H+  (cytosol)
   Genes: UAC_RS11315 or UAC_RS06540

106. Glycerophosphodiester phosphodiesterase (Glycerophosphoethanolamine), EC 3.1.4.46
   sn-Glycero-3-phosphoethanolamine + H2O -> Ethanolamine + Glycerol 3-phosphate + H+  (cytosol)
   Genes: UAC_RS11315 or UAC_RS06540

107. Glycerophosphodiester phosphodiesterase (Glycerophosphoglycerol), EC 3.1.4.46
   Glycerophosphoglycerol + H2O -> Glycerol 3-phosphate + Glycerol + H+  (cytosol)
   Genes: UAC_RS11315 or UAC_RS06540

108. anteisopentadecanoyl-Diacylglycerol kinase, EC 2.7.1.107
   1,2-Dianteisopentadecanoyl-sn-glycerol + ATP -> ADP + H+ + 1,2-dianteisopentadecanoyl-sn-glycerol 3-phosphate (12-methyl-tetradecanoyl, anteiso-C15)  (cytosol)
   Genes: UAC_RS05760

109. isohexadecanoyl-Diacylglycerol kinase, EC 2.7.1.107
   1,2-Diisohexadecanoyl-sn-glycerol + ATP -> ADP + H+ + 1,2-diisohexadecanoyl-sn-glycerol 3-phosphate (14-methyl-pentadecanoyl, iso-C16)  (cytosol)
   Genes: UAC_RS05760

110. isopentadecanoyl-Diacylglycerol kinase, EC 2.7.1.107
   1,2-Diisopentadecanoyl-sn-glycerol + ATP -> ADP + H+ + 1,2-diisopentadecanoyl-sn-glycerol 3-phosphate (13-methyl-tetradecanoyl, iso-C15)  (cytosol)
   Genes: UAC_RS05760

111. isotetradecanoyl-Diacylglycerol kinase, EC 2.7.1.107
   1,2-Diisotetradecanoyl-sn-glycerol + ATP -> ADP + H+ + 1,2-diisotetradecanoyl-sn-glycerol 3-phosphate (12-methyl-tridecanoyl, iso-C14)  (cytosol)
   Genes: UAC_RS05760